One subsystem of AGORA2 Klebsiella pneumoniae VAKPC278, a genome-scale metabolic model of Klebsiella pneumoniae VAKPC278, version 2.01: 29 reactions and 42 genes.
Reactions are grouped by the subsystem they have in other AGORA2 strains.

- chorismate + L-glutamine -> 4-amino-4-deoxychorismate + L-glutamate in the cytoplasm. 4-amino-4-deoxychorismate synthase (EC 2.6.1.85), encoded by 1284827.3.2085_21.peg or 1284827.3.78_22.peg.
- 4-amino-4-deoxychorismate -> 4-Aminobenzoate + proton + Pyruvate in the cytoplasm. 4-aminobenzoate synthase (EC 4.1.3.38), encoded by 1284827.3.4020.peg.
- 2-Amino-4-hydroxy-6-hydroxymethyl-7,8-dihydropteridine + 4-Aminobenzoate -> Dihydropteroate + Water in the cytoplasm. dihydropteroate synthase (EC 2.5.1.15), encoded by WP_002918371.1 or Y976_RS11650 or WP_002898157.1.
- ATP + Dihydropteroate + L-glutamate -> ADP + 7,8-Dihydrofolate + proton + hydrogenphosphate in the cytoplasm. dihydrofolate synthase (EC 6.3.2.12), encoded by 1284827.3.2150_11_19.peg.
- 7,8-Dihydrofolate + Nicotinamide adenine dinucleotide phosphate <-> Folate + Nicotinamide adenine dinucleotide phosphate - reduced in the cytoplasm. dihydrofolate reductase (EC 1.5.1.3), encoded by Y976_RS21555 or WP_002888320.1 or Y976_RS05230 or WP_002894255.1 or Y976_RS00915.
- 7,8-Dihydrofolate + proton + Nicotinamide adenine dinucleotide phosphate - reduced <-> Nicotinamide adenine dinucleotide phosphate + 5,6,7,8-Tetrahydrofolate in the cytoplasm. Dihydrofolate Reductase (EC 1.5.1.3), encoded by 1284827.3.3065_12.peg.
- 5-formyltetrahydrofolate(2-) + L-glutamate <-> proton + N-Formyl-L-glutamate + 5,6,7,8-Tetrahydrofolate in the cytoplasm. 5-Formyltetrahydrofolate:L-glutamate N-formiminotransferase, encoded by Y976_RS11095 or WP_002919147.1.
- ATP + L-glutamate + 5,6,7,8-Tetrahydrofolate -> ADP + proton + hydrogenphosphate + Tetrahydrofolyl-[Glu](2) in the cytoplasm. TetrahydrofolateL-glutamate gamma-ligase (ADP-forming) (EC 6.3.2.17), encoded by 1284827.3.2150_11_19.peg.
- 5-Formiminotetrahydrofolate + L-glutamate <-> N-Formimidoyl-L-glutamate + proton + 5,6,7,8-Tetrahydrofolate in the cytoplasm. Glutamate formiminotransferase (EC 2.1.2.5) @ Glutamate formyltransferase, encoded by WP_002919147.1 or Y976_RS11095.
- Glycine + Nicotinamide adenine dinucleotide + 5,6,7,8-Tetrahydrofolate -> Carbon dioxide + 5,10-Methylenetetrahydrofolate + Nicotinamide adenine dinucleotide - reduced + Ammonium in the cytoplasm. Glycine Cleavage System (EC 2.1.2.10), encoded by WP_002909092.1 or WP_004151782.1 or Y976_RS15430 or WP_004152007.1.
- 5-Methyltetrahydrofolate + Nicotinamide adenine dinucleotide phosphate <-> 2 proton + 5,10-Methylenetetrahydrofolate + Nicotinamide adenine dinucleotide phosphate - reduced in the cytoplasm. methylenetetrahydrofolate reductase NADPH2 (EC 1.5.1.20), encoded by Y976_RS08445 or WP_002882952.1.
- 5,10-Methylenetetrahydrofolate + Nicotinamide adenine dinucleotide phosphate <-> 5,10-Methenyltetrahydrofolate + Nicotinamide adenine dinucleotide phosphate - reduced in the cytoplasm. Methylenetetrahydrofolate Dehydrogenase (NADP) (EC 1.5.1.5), encoded by Y976_RS03095 and Y976_RS03095.
- 5-formyltetrahydrofolate(2-) + proton <-> Water + 5,10-Methenyltetrahydrofolate in the cytoplasm. aminomethyltransferase, encoded by WP_004152007.1 or Y976_RS15430.
- Water + 5,10-Methenyltetrahydrofolate <-> 10-Formyltetrahydrofolate + proton in the cytoplasm. Methenyltetrahydrofolate Cyclohydrolase (EC 3.5.4.9), encoded by Y976_RS03095 and Y976_RS03095.
- 10-Formyltetrahydrofolate + ATP + 4 L-glutamate -> 10-formyltetrahydrofolate-[Glu](5) + ADP + 3 Water + proton + hydrogenphosphate in the cytoplasm. Folylpolyglutamate Synthetase (10Fthf) (EC 6.3.2.17), encoded by Y976_RS16015 and Y976_RS16015.
- 10-Formyltetrahydrofolate + Water -> Formate + proton + 5,6,7,8-Tetrahydrofolate in the cytoplasm. formyltetrahydrofolate deformylase (EC 3.5.1.10), encoded by Y976_RS18530 or WP_004151854.1.
- N2-Formyl-N1-(5-phospho-D-ribosyl)glycinamide + 2 proton + 5,6,7,8-Tetrahydrofolate <-> N1-(5-Phospho-D-ribosyl)glycinamide + Water + 5,10-Methenyltetrahydrofolate in the cytoplasm. rxn03005, encoded by Y976_RS15430 or WP_004152007.1.
- 2-Amino-4-hydroxy-6-hydroxymethyl-7,8-dihydropteridine diphosphate + 4-Aminobenzoate -> Dihydropteroate + Diphosphate in the cytoplasm. dihydropteroate synthase (EC 2.5.1.15), encoded by 1284827.3.610.peg.
- 7,8-dihydroneopterin 3-triphosphate(4-) + 3 Water -> Dihydroneopterin + 2 proton + 3 hydrogenphosphate in the cytoplasm. alkaline phosphatase (Dihydroneopterin) (EC 3.1.3.1), encoded by WP_002904861.1 or WP_002902516.1 or WP_002904854.1 or Y976_RS03840 or WP_004232385.1.
- Dihydroneopterin -> 2-Amino-4-hydroxy-6-hydroxymethyl-7,8-dihydropteridine + glycolaldehyde in the cytoplasm. dihydroneopterin aldolase (EC 4.1.2.25), encoded by 1284827.3.1314_7.peg.
- 2-Amino-4-hydroxy-6-hydroxymethyl-7,8-dihydropteridine + ATP -> 2-Amino-4-hydroxy-6-hydroxymethyl-7,8-dihydropteridine diphosphate + AMP + proton in the cytoplasm. 2-amino-4-hydroxy-6-hydroxymethyldihydropteridine diphosphokinase (EC 2.7.6.3), encoded by 1284827.3.1160.peg.
- meso-2,6-Diaminoheptanedioate + Water + Nicotinamide adenine dinucleotide phosphate <-> proton + L-2-Amino-6-oxopimelate + Nicotinamide adenine dinucleotide phosphate - reduced + Ammonium in the cytoplasm. Meso-diaminopimelate D-dehydrogenase (EC 1.4.1.16), encoded by 1284827.3.1533.peg.
- 7,8-dihydroneopterin 3-triphosphate(4-) + Water -> Dihydroneopterin monophosphate + proton + Diphosphate in the cytoplasm. Dihydroneopterin triphosphate pyrophosphatase (EC 3.6.1.-), no gene assigned.
- Dihydroneopterin monophosphate + Water -> Dihydroneopterin + hydrogenphosphate in the cytoplasm. Dihydroneopterin monophosphate dephosphorylase (EC 3.6.1.-), no gene assigned.
- 5-formyltetrahydrofolate(2-) + ATP -> ADP + 5,10-Methenyltetrahydrofolate + hydrogenphosphate in the cytoplasm. 5-Formethyltetrahydrofolate Cyclo-Ligase (EC 6.3.3.2), encoded by Y976_RS13100 or WP_002916490.1 or Y976_RS20065 or WP_002905758.1 or WP_002905503.1.
- GTP + Water -> Formamidopyrimidine nucleoside triphosphate in the cytoplasm. GTP 7, 8-8, 9-Dihydrolase (EC 3.5.4.16), encoded by Y976_RS16535 or WP_002912741.1 or Y976_RS16705.
- Formamidopyrimidine nucleoside triphosphate + Water -> 2,5-Diaminopyrimidine nucleoside triphosphate + Formate + proton in the cytoplasm. Formamidopyrimidine Nucleoside Triphosphate 7, 8-8, 9-Dihydrolase (EC 3.5.4.16), encoded by Y976_RS16535 or Y976_RS16705 or WP_002912741.1.
- 2,5-Diaminopyrimidine nucleoside triphosphate -> 2,5-Diamino-6-(5-triphosphoryl-3,4-trihydroxy-2-oxopentyl)- amino-4-oxopyrimidine in the cytoplasm. GTP 7, 8-8, 9-Dihydrolase (EC 3.5.4.16), encoded by Y976_RS16535 or Y976_RS16705 or WP_002912741.1.
- 7,8-dihydroneopterin 3-triphosphate(4-) + Water -> 2,5-Diamino-6-(5-triphosphoryl-3,4-trihydroxy-2-oxopentyl)- amino-4-oxopyrimidine in the cytoplasm. 2-Amino-4-Hydroxy-6- (Erythro-1, 2, 3-Trihydroxypropyl) Dihydropteridine Triphosphate 7, 8-8, 9-Dihydrolase (EC 3.5.4.16), encoded by Y976_RS16535 or WP_002912741.1 or Y976_RS16705.

Subsystem: Folate metabolism